One subsystem of AGORA2 Salmonella enterica subsp enterica serovar Enteritidis str CDC 2010K 1795, a genome-scale metabolic model of Salmonella enterica subsp enterica serovar Enteritidis str CDC 2010K 1795, version 2.01: 13 reactions and 13 genes.

reaction | equation | compartment | EC | gene rule | PMID
3,4-Dihydroxy-2-butanone-4-phosphate synthase | D-ribulose 5-phosphate(2-) → 3,4-dihydroxy-2-butanone 4-phosphate + Formate + proton | cytosol | 4.1.99.12 | 886720.3.2474_6.peg | -
riboflavin synthase | 4-(1-D-Ribitylamino)-5-aminouracil + 3,4-dihydroxy-2-butanone 4-phosphate → 6,7-Dimethyl-8-(1-D-ribityl)lumazine + 2 Water + hydrogenphosphate | cytosol | 2.5.1.9 | 886720.3.1528_8.peg | -
riboflavin synthase | 2 6,7-Dimethyl-8-(1-D-ribityl)lumazine → 4-(1-D-Ribitylamino)-5-aminouracil + Riboflavin | cytosol | 2.5.1.9 | 886720.3.1232_10.peg | -
Riboflavin Kinase | ATP + Riboflavin → ADP + FMN + proton | cytosol | 2.7.1.26 | 886720.3.3383_19_17.peg | -
FMN Adenylyltransferase | ATP + FMN + proton → Flavin adenine dinucleotide oxidized + Diphosphate | cytosol | 2.7.7.2 | 886720.3.3383_19_17.peg | -
diaminohydroxyphosphoribosylaminopryrimidine deaminase (25drapp) | 2,5-Diamino-6-(ribosylamino)-4-(3H)-pyrimidinone 5-phosphate + Water + proton → 5-Amino-6-(5-phosphoribosylamino)uracil + Ammonium | cytosol | 3.5.4.26 | 886720.3.1529_2_5.peg | -
5-amino-6-(5-phosphoribosylamino)uracil reductase | 5-Amino-6-(5-phosphoribosylamino)uracil + proton + Nicotinamide adenine dinucleotide phosphate - reduced → 5-Amino-6-(5-phosphoribitylamino)uracil + Nicotinamide adenine dinucleotide phosphate | cytosol | 1.1.1.193 | 886720.3.1529_2_5.peg | -
pyrimidine phosphatase | 5-Amino-6-(5-phosphoribitylamino)uracil + Water → 4-(1-D-Ribitylamino)-5-aminouracil + hydrogenphosphate | cytosol | 3.1.3.- | - | -
Ferroxidase | 4 Fe2+ + 4 proton + O2 → 4 Fe3+ + 2 Water | cytosol | 1.16.3.1 | SEEE1795_RS45610 | -
GTP cyclohydrolase II | GTP + 3 Water → 2,5-Diamino-6-hydroxy-4-(5-phosphoribosylamino)-pyrimidine + Formate + 2 proton + Diphosphate | cytosol | 3.5.4.25 | 886720.3.3685.peg | -
diaminohydroxyphosphoribosylaminopyrimidine deaminase | 2,5-Diamino-6-hydroxy-4-(5-phosphoribosylamino)-pyrimidine + Water + proton → 5-Amino-6-(5-phosphoribosylamino)uracil + Ammonium | cytosol | 3.5.4.26 | SEEE1795_RS31185 and SEEE1795_RS31185 | -
GTP diphosphokinase | ATP + GTP → AMP + Guanosine 3-diphosphate 5-triphosphate + proton | cytosol | 2.7.6.5 | SEEE1795_RS34435 or SEEE1795_RS33425 | -
5-Nucleotidase (dTMP) | Water + NMN → hydrogenphosphate + N-Ribosylnicotinamide | cytosol | 3.1.3.35, 3.1.3.5, 3.1.3.89 | (SEEE1795_RS39795 or SEEE1795_RS42530) or SEEE1795_RS37800 | -

Subsystem: Vitamin B2 metabolism